Path2Models BMID000000142691: Pantothenate and CoA biosynthesis
Organism: Synechococcus sp. (strain ATCC 27167 / PCC 6312)
18 reactions and 16 genes.
The model assigns no subsystems; reactions are grouped by the KEGG pathway of their KEGG reaction, so a group may be only a fragment of its pathway. Arrows are two-way because the pipeline did not curate directions.

- H(+) + 2 pyruvate <-> CO(2) + 2-acetyllactate in the intracellular. pyruvate:pyruvate acetaldehydetransferase (decarboxylating) (EC 2.2.1.6, 4.1.3.18), encoded by Syn6312_0162 or Syn6312_1427 or Syn6312_3243.
- H(+) + 2-acetyllactate + NADPH <-> NADP(+) + 2,3-dihydroxy-3-methylbutanoate in the intracellular. 2,3-Dihydroxy-3-methylbutanoate:NADP+ oxidoreductase (isomerizing) (EC 1.1.1.86), encoded by Syn6312_3449.
- 2,3-dihydroxy-3-methylbutanoate <-> H2O + 3-methyl-2-oxobutanoate in the intracellular. 2,3-Dihydroxy-3-methylbutanoate hydro-lyase (EC 4.2.1.9), encoded by Syn6312_1791.
- 3-methyl-2-oxobutanoate + L-glutamate <-> L-valine zwitterion + 2-oxoglutarate in the intracellular. L-Valine:2-oxoglutarate aminotransferase (EC 2.6.1.42, 2.6.1.6), encoded by Syn6312_0577 or Syn6312_1280 or Syn6312_1958.
- (6R)-5,10-methylenetetrahydrofolate + H2O + 3-methyl-2-oxobutanoate <-> (6S)-5,6,7,8-tetrahydrofolate + 2-dehydropantoate in the intracellular. 5,10-Methylenetetrahydrofolate:3-methyl-2-oxobutanoate hydroxymethyltransferase (EC 2.1.2.11), encoded by Syn6312_1896.
- H(+) + L-aspartate(1-) <-> CO(2) + beta-alanine zwitterion in the intracellular. L-aspartate 1-carboxy-lyase (beta-alanine-forming) (EC 4.1.1.11, 4.1.1.15), encoded by Syn6312_3546.
- H(+) + diphosphate(3-) + AMP + (R)-pantothenate <-> beta-alanine zwitterion + ATP + (R)-pantoate in the intracellular. (R)-Pantoate:beta-alanine ligase (AMP-forming) (EC 6.3.2.1), encoded by Syn6312_1635.
- H2O + (R)-pantothenate <-> beta-alanine zwitterion + (R)-pantoate in the intracellular. Pantothenate amidohydrolase (EC 3.5.1.22), encoded by Syn6312_1635.
- H(+) + N-[(R)-4-phosphonatopantothenoyl]-L-cysteinate <-> CO(2) + D-pantetheine 4'-phosphate in the intracellular. N-[(R)-4'-Phosphopantothenoyl]-L-cysteine carboxy-lyase (EC 4.1.1.36), encoded by Syn6312_1464.
- H(+) + D-pantetheine 4'-phosphate + ADP <-> pantetheine + ATP in the intracellular. ATP:pantothenate 4'-phosphotransferase (EC 2.7.1.33, 2.7.1.34), encoded by Syn6312_1583.
- H(+) + ATP + D-pantetheine 4'-phosphate <-> diphosphate(3-) + 3'-dephospho-CoA(2-) in the intracellular. ATP:pantetheine-4'-phosphate adenylyltransferase (EC 2.7.7.3), encoded by Syn6312_3725.
- H(+) + CoA + ADP <-> ATP + 3'-dephospho-CoA(2-) in the intracellular. ATP:dephospho-CoA 3'-phosphotransferase (EC 2.7.1.24), encoded by Syn6312_2693.
- H2O + 3'-dephospho-CoA(2-) <-> 2 H(+) + AMP + D-pantetheine 4'-phosphate in the intracellular. Dephospho-CoA nucleotidohydrolase (EC 3.6.1.9), encoded by Syn6312_3725.
- H(+) + diphosphate(3-) + AMP + N-[(R)-4-phosphonatopantothenoyl]-L-cysteinate <-> ATP + (R)-4'-phosphopantothenate + L-cysteine zwitterion in the intracellular. (R)-4'-Phosphopantothenate:L-cysteine ligase (EC 6.3.2.5), encoded by Syn6312_1464.
- (R)-4'-phosphopantothenate + L-cysteine zwitterion + CTP(3-) <-> H(+) + diphosphate(3-) + CMP + N-[(R)-4-phosphonatopantothenoyl]-L-cysteinate in the intracellular. (R)-4'-Phosphopantothenate:L-cysteine ligase (EC 6.3.2.5), encoded by Syn6312_1464.
- H(+) + N-[(R)-4-phosphonatopantothenoyl]-L-cysteinate + ADP <-> ATP + N-[(R)-pantothenoyl]-L-cysteinate in the intracellular. ATP:pantothenate 4'-phosphotransferase (EC 2.7.1.33), encoded by Syn6312_1583.
- H(+) + (R)-4'-phosphopantothenate + ADP <-> ATP + (R)-pantothenate in the intracellular. ATP:pantothenate 4'-phosphotransferase (EC 2.7.1.33), encoded by Syn6312_1583.
- CoA + apo-[acyl-carrier protein] <-> adenosine 3',5'-bisphosphate + holo-[acyl-carrier protein] in the intracellular. CoA:apo-[acyl-carrier-protein] pantetheinephosphotransferase (EC 2.7.8.-, 2.7.8.7), encoded by Syn6312_1070.